Vitamin B2 metabolism in Staphylococcus aureus M0045
Subsystem of AGORA2 Staphylococcus aureus M0045, a genome-scale metabolic model of Staphylococcus aureus M0045, version 2.01. It holds 14 reactions and 13 genes.

1. 3,4-Dihydroxy-2-butanone-4-phosphate synthase (DB4PS), EC 4.1.99.12
   D-ribulose 5-phosphate(2-) → 3,4-dihydroxy-2-butanone 4-phosphate + Formate + H+  (cytosol)
   Genes: 1157007.3.118_6.peg

2. riboflavin synthase (RBFSa), EC 2.5.1.9
   4-(1-D-Ribitylamino)-5-aminouracil + 3,4-dihydroxy-2-butanone 4-phosphate → 6,7-Dimethyl-8-(1-D-ribityl)lumazine + 2 H2O + phosphate  (cytosol)
   Genes: 1157007.3.117_8.peg

3. riboflavin synthase (RBFSb), EC 2.5.1.9
   2 6,7-Dimethyl-8-(1-D-ribityl)lumazine → 4-(1-D-Ribitylamino)-5-aminouracil + Riboflavin  (cytosol)
   Genes: 1157007.3.119_10.peg

4. Riboflavin Kinase (RBFK), EC 2.7.1.26
   ATP + Riboflavin → ADP + FMN + H+  (cytosol)
   Genes: 1157007.3.2334_17_19.peg

5. FMN Adenylyltransferase (FMNAT), EC 2.7.7.2
   ATP + FMN + H+ → FAD + Diphosphate  (cytosol)
   Genes: 1157007.3.2334_17_19.peg

6. FMN reductase (FMNRx), EC 1.5.1.29
   FMN + H+ + NADH → Reduced FMN + NAD+  (cytosol)
   Genes: SWI_RS11055

7. diaminohydroxyphosphoribosylaminopryrimidine deaminase (25drapp) (DHPPDA2), EC 3.5.4.26
   2,5-Diamino-6-(ribosylamino)-4-(3H)-pyrimidinone 5-phosphate + H2O + H+ → 5-Amino-6-(5-phosphoribosylamino)uracil + Ammonium  (cytosol)
   Genes: 1157007.3.120_2_5.peg

8. 5-amino-6-(5-phosphoribosylamino)uracil reductase (APRAUR), EC 1.1.1.193
   5-Amino-6-(5-phosphoribosylamino)uracil + H+ + NADPH → 5-Amino-6-(5-phosphoribitylamino)uracil + NADP+  (cytosol)
   Genes: 1157007.3.120_2_5.peg

9. pyrimidine phosphatase (PMDPHT), EC 3.1.3.-
   5-Amino-6-(5-phosphoribitylamino)uracil + H2O → 4-(1-D-Ribitylamino)-5-aminouracil + phosphate  (cytosol)
   Genes: 1157007.3.1954.peg

10. Ferroxidase (FERO), EC 1.16.3.1
   4 Fe2+ + 4 H+ + O2 → 4 Fe3+ + 2 H2O  (cytosol)
   Genes: SWI_RS06660

11. GTP cyclohydrolase II (GTPCII), EC 3.5.4.25
   GTP + 3 H2O → 2,5-Diamino-6-hydroxy-4-(5-phosphoribosylamino)-pyrimidine + Formate + 2 H+ + Diphosphate  (cytosol)
   Genes: 1157007.3.118_6.peg

12. diaminohydroxyphosphoribosylaminopyrimidine deaminase (DHPPDA), EC 3.5.4.26
   2,5-Diamino-6-hydroxy-4-(5-phosphoribosylamino)-pyrimidine + H2O + H+ → 5-Amino-6-(5-phosphoribosylamino)uracil + Ammonium  (cytosol)
   Genes: SWI_RS04750 and SWI_RS04750

13. GTP diphosphokinase (GTPDPK), EC 2.7.6.5
   ATP + GTP → AMP + Guanosine 3-diphosphate 5-triphosphate + H+  (cytosol)
   Genes: SWI_RS17955 or (SWI_RS14215 or SWI_RS08460)

14. 5-Nucleotidase (dTMP) (NTD5_a), EC 3.1.3.35, 3.1.3.5, 3.1.3.89
   H2O + NMN → phosphate + N-Ribosylnicotinamide  (cytosol)
   Genes: SWI_RS09595

Genes: 1157007.3.120_2_5.peg, 1157007.3.118_6.peg, SWI_RS04750, SWI_RS06660, 1157007.3.2334_17_19.peg, SWI_RS11055, SWI_RS17955, SWI_RS14215, SWI_RS08460, SWI_RS09595, 1157007.3.1954.peg, 1157007.3.117_8.peg, 1157007.3.119_10.peg